Path2Models BMID000000142130: Purine metabolism
Organism: Chlamydia trachomatis Ia/SotonIa1
48 reactions and 38 genes.
The model assigns no subsystems; reactions are grouped by the KEGG pathway of their KEGG reaction, so a group may be only a fragment of its pathway. Arrows are two-way because the pipeline did not curate directions.

1. ATP:pyruvate 2-O-phosphotransferase (MNXR4545_i), EC 2.7.1.40
   pyruvate + ATP ⇌ H(+) + ADP + phosphoenolpyruvate  (intracellular)
   Genes: SOTONIA1_00349 or SOTONIA1_00533 or MetaCyc_GJU4_351_MONOMER

2. GTP:pyruvate 2-O-phosphotransferase (MNXR59149_i), EC 2.7.1.40
   H(+) + pyruvate + GTP ⇌ H(+) + GDP(2-) + phosphoenolpyruvate  (intracellular)
   Genes: SOTONIA1_00349 or SOTONIA1_00533

3. 2'-Deoxyguanosine 5'-diphosphate:oxidized-thioredoxin 2'-oxidoreductase (MNXR55888_i), EC 1.17.4.1
   thioredoxin + GDP(2-) ⇌ thioredoxin disulfide + H2O + dGDP  (intracellular)
   Genes: SOTONIA1_00886 or SOTONIA1_00887 or MetaCyc_GJU4_880_MONOMER or MetaCyc_GJU4_881_MONOMER

4. ATP:dGMP phosphotransferase (MNXR55214_i), EC 2.7.4.12, 2.7.4.8
   dGDP + ADP ⇌ ATP + dGMP(2-)  (intracellular)
   Genes: SOTONIA1_00032

5. 2'-Deoxyguanosine 5'-monophosphate phosphohydrolase (MNXR3881_i), EC 3.1.3.2, 3.1.3.31, 3.1.3.5, 3.1.3.6, 3.6.1.11
   H2O + dGMP(2-) ⇌ 2'-deoxyguanosine + phosphate  (intracellular)
   Genes: SOTONIA1_00227

6. ATP:deoxyguanosine 5'-phosphotransferase (MNXR1527_i), EC 2.7.1.113, 2.7.1.74
   H(+) + dGMP(2-) + ADP ⇌ ATP + 2'-deoxyguanosine  (intracellular)
   Genes: SOTONIA1_00227

7. 2'-Deoxyguanosine 5'-triphosphate diphosphohydrolase (MNXR3894_i), EC 3.5.4.25, 3.6.1.-, 3.6.1.19, 3.6.1.23, 3.6.1.55, 3.6.1.56
   H2O + dGTP(3-) ⇌ H(+) + diphosphate(3-) + dGMP(2-)  (intracellular)
   Genes: SOTONIA1_00644

8. ATP:polynucleotide adenylyltransferase (MNXR59150_i), EC 2.7.7.19, 2.7.7.48, 2.7.7.6
   ATP + A 3'-phosphopolynucleotide ⇌ diphosphate(3-) + A 3'-phosphopolynucleotide  (intracellular)
   Genes: SOTONIA1_00325 or SOTONIA1_00326 or SOTONIA1_00541

9. polyribonucleotide:phosphate adenylyltransferase (MNXR59152_i), EC 2.7.7.8
   A 3'-phosphopolynucleotide + phosphate ⇌ A 3'-phosphopolynucleotide + ADP  (intracellular)
   Genes: SOTONIA1_00902

10. polyribonucleotide:phosphate guanylyltransferase (MNXR59154_i), EC 2.7.7.8
   A 3'-phosphopolynucleotide + phosphate ⇌ GDP(2-) + A 3'-phosphopolynucleotide  (intracellular)
   Genes: SOTONIA1_00902

11. GTP:RNA guanylyltransferase (DNA-directed) (MNXR59156_i), EC 2.7.7.48, 2.7.7.6
   A 3'-phosphopolynucleotide + GTP ⇌ diphosphate(3-) + A 3'-phosphopolynucleotide  (intracellular)
   Genes: SOTONIA1_00325 or SOTONIA1_00326 or SOTONIA1_00541

12. Deoxyadenosine 5'-triphosphate:DNA deoxynucleotidyltransferase (DNA-directed) (MNXR14582_i), EC 2.7.7.7
   diphosphate(3-) + DNA ⇌ dATP + DNA  (intracellular)
   Genes: SOTONIA1_00049 or SOTONIA1_00078 or SOTONIA1_00194 or SOTONIA1_00272 or SOTONIA1_00351 or SOTONIA1_00525 or SOTONIA1_00570 or SOTONIA1_00580

13. ATP:dADP phosphotransferase (MNXR55765_i), EC 2.7.4.6
   ATP + dADP ⇌ dATP + ADP  (intracellular)
   Genes: SOTONIA1_00533 or SOTONIA1_00349 or MetaCyc_GJU4_531_MONOMER

14. dATP:pyruvate 2-O-phosphotransferase (MNXR59224_i), EC 2.7.1.40
   pyruvate + dATP ⇌ H(+) + dADP + phosphoenolpyruvate  (intracellular)
   Genes: SOTONIA1_00349 or SOTONIA1_00533

15. 2'-Deoxyadenosine 5'-diphosphate:oxidized-thioredoxin 2'-oxidoreductase (MNXR55886_i), EC 1.17.4.1
   thioredoxin + ADP ⇌ thioredoxin disulfide + H2O + dADP  (intracellular)
   Genes: SOTONIA1_00886 or SOTONIA1_00887 or MetaCyc_GJU4_880_MONOMER or MetaCyc_GJU4_881_MONOMER

16. ATP:dAMP phosphotransferase (MNXR55198_i), EC 2.7.4.11, 2.7.4.3
   dADP + ADP ⇌ ATP + dAMP  (intracellular)
   Genes: SOTONIA1_00130

17. 2'-Deoxyadenosine 5'-monophosphate phosphohydrolase (MNXR3879_i), EC 3.1.3.5
   H2O + dAMP ⇌ 2'-deoxyadenosine + phosphate  (intracellular)
   Genes: SOTONIA1_00227

18. ATP:deoxyadenosine 5'-phosphotransferase (MNXR1405_i), EC 2.7.1.74, 2.7.1.76
   H(+) + dAMP + ADP ⇌ ATP + 2'-deoxyadenosine  (intracellular)
   Genes: SOTONIA1_00227

19. dGTP:pyruvate 2-O-phosphotransferase (MNXR59293_i), EC 2.7.1.40
   pyruvate + dGTP(3-) ⇌ H(+) + dGDP + phosphoenolpyruvate  (intracellular)
   Genes: SOTONIA1_00349 or SOTONIA1_00533

20. ATP:dGDP phosphotransferase (MNXR55762_i), EC 2.7.4.6
   H(+) + ATP + dGDP ⇌ dGTP(3-) + ADP  (intracellular)
   Genes: SOTONIA1_00533 or SOTONIA1_00349 or MetaCyc_GJU4_531_MONOMER

21. Deoxyguanosine 5'-triphosphate:DNA deoxynucleotidyltransferase (DNA-directed) (MNXR14583_i), EC 2.7.7.7
   diphosphate(3-) + DNA ⇌ dGTP(3-) + DNA  (intracellular)
   Genes: SOTONIA1_00049 or SOTONIA1_00078 or SOTONIA1_00194 or SOTONIA1_00272 or SOTONIA1_00351 or SOTONIA1_00525 or SOTONIA1_00570 or SOTONIA1_00580

22. Inosine 5'-triphosphate pyrophosphohydrolase (MNXR3904_i), EC 3.6.1.-, 3.6.1.19, 3.6.1.8
   H2O + ITP(3-) ⇌ H(+) + diphosphate(3-) + IMP(2-)  (intracellular)
   Genes: SOTONIA1_00644

23. Inosine 5'-monophosphate phosphohydrolase (MNXR3873_i), EC 3.1.3.1, 3.1.3.31, 3.1.3.5
   inosine + phosphate ⇌ IMP(2-) + H2O  (intracellular)
   Genes: SOTONIA1_00227 or MetaCyc_GJU4_229_MONOMER

24. IMP:NAD+ oxidoreductase (MNXR3100_i), EC 1.1.1.205
   H(+) + NADH(2-) + 5'-xanthylate(2-) ⇌ IMP(2-) + H2O + NAD(+)  (intracellular)

25. IMP:L-aspartate ligase (GDP-forming) (MNXR54990_i), EC 6.3.4.4
   H(+) + IMP(2-) + L-aspartate(1-) + GTP ⇌ 2 H(+) + GDP(2-) + N(6)-(1,2-dicarboxylatoethyl)-AMP(4-) + phosphate  (intracellular)

26. N6-(1,2-dicarboxyethyl)AMP AMP-lyase (fumarate-forming) (MNXR514_i), EC 4.3.2.2
   AMP + fumarate(2-) ⇌ N(6)-(1,2-dicarboxylatoethyl)-AMP(4-)  (intracellular)

27. ATP:GMP phosphotransferase (MNXR55568_i), EC 2.7.4.8
   H(+) + GMP(3-) + ATP ⇌ GDP(2-) + ADP  (intracellular)
   Genes: SOTONIA1_00032 or MetaCyc_GJU4_31_MONOMER

28. ATP:GDP phosphotransferase (MNXR55757_i), EC 2.7.4.6, 2.7.4.8
   H(+) + GTP + ADP ⇌ ATP + GDP(2-)  (intracellular)
   Genes: SOTONIA1_00533 or SOTONIA1_00349 or MetaCyc_GJU4_531_MONOMER

29. GTP diphosphohydrolase (diphosphate-forming) (MNXR3897_i), EC 3.5.4.25, 3.6.1.19, 3.6.1.55, 3.6.1.8, 3.6.1.9
   H2O + GTP ⇌ H(+) + diphosphate(3-) + GMP(3-)  (intracellular)
   Genes: SOTONIA1_00644

30. Guanosine 5'-monophosphate phosphohydrolase (MNXR3882_i), EC 3.1.3.1, 3.1.3.2, 3.1.3.25, 3.1.3.31, 3.1.3.5, 3.1.3.6, 3.6.1.11
   guanosine + phosphate ⇌ GMP(3-) + H2O  (intracellular)
   Genes: SOTONIA1_00227 or MetaCyc_GJU4_229_MONOMER

31. GMP:diphosphate 5-phospho-alpha-D-ribosyltransferase (MNXR55611_i), EC 2.4.2.22, 2.4.2.7, 2.4.2.8
   guanine + 5-phosphoribosyl diphosphate ⇌ diphosphate(3-) + GMP(3-)  (intracellular)

32. Xanthosine-5'-phosphate:L-glutamine amido-ligase (AMP-forming) (MNXR32727_i), EC 6.3.4.1, 6.3.5.2
   H2O + 5'-xanthylate(2-) + ATP + L-glutamine zwitterion ⇌ 2 H(+) + diphosphate(3-) + GMP(3-) + AMP + L-glutamate  (intracellular)

33. Xanthosine-5'-phosphate:ammonia ligase (AMP-forming) (MNXR2788_i), EC 6.3.4.1, 6.3.5.2
   2 H(+) + diphosphate(3-) + GMP(3-) + AMP ⇌ NH4(+) + 5'-xanthylate(2-) + ATP  (intracellular)

34. Xanthosine 5'-phosphate phosphohydrolase (MNXR3872_i), EC 3.1.3.5
   H2O + 5'-xanthylate(2-) ⇌ xanthosine + phosphate  (intracellular)
   Genes: SOTONIA1_00227 or MetaCyc_GJU4_229_MONOMER

35. XTP pyrophosphohydrolase (MNXR3896_i), EC 3.6.1.-, 3.6.1.19
   H(+) + diphosphate(3-) + 5'-xanthylate(2-) ⇌ XTP(3-) + H2O  (intracellular)
   Genes: SOTONIA1_00644

36. 2'-Deoxyinosine-5'-triphosphate pyrophosphohydrolase (MNXR55792_i), EC 3.6.1.-, 3.6.1.19
   dITP + H2O ⇌ H(+) + diphosphate(3-) + dIMP  (intracellular)
   Genes: SOTONIA1_00644

37. AMP:diphosphate phospho-D-ribosyltransferase (MNXR54984_i), EC 2.4.2.7, 2.4.2.8
   adenine + 5-phosphoribosyl diphosphate ⇌ diphosphate(3-) + AMP  (intracellular)

38. ATP:ADP phosphatransferase (MNXR883_i), EC 2.4.2.12, 2.7.4.6, 3.6.4.10
   ATP + ADP ⇌ ATP + ADP  (intracellular)
   Genes: SOTONIA1_00533 or SOTONIA1_00349

39. ATP:AMP phosphotransferase (MNXR479_i), EC 2.7.4.3
   AMP + ATP ⇌ 2 ADP  (intracellular)
   Genes: SOTONIA1_00130 or MetaCyc_GJU4_132_MONOMER

40. ATP:IDP phosphotransferase (MNXR55766_i), EC 2.7.4.6
   H(+) + ATP + IDP ⇌ ITP(3-) + ADP  (intracellular)
   Genes: SOTONIA1_00533

41. ATP:dIDP phosphotransferase (MNXR55758_i), EC 2.7.4.6
   dIDP + ATP ⇌ dITP + ADP  (intracellular)
   Genes: SOTONIA1_00533

42. ATP phosphohydrolase (MNXR892_i), EC 3.6.3.6
   H2O + ATP ⇌ H(+) + ADP + phosphate  (intracellular)
   Genes: SOTONIA1_00315 or SOTONIA1_00316 or SOTONIA1_00317 or SOTONIA1_00318 or SOTONIA1_00319 or SOTONIA1_00321 or MetaCyc_GJU4_935_MONOMER or MetaCyc_GJU4_641_MONOMER

43. ATP:adenylylsulfate 3'-phosphotransferase (MNXR513_i), EC 2.7.1.25
   H(+) + 3'-phosphoadenosine-5'-phosphosulfate + ADP ⇌ adenosine 5'-phosphosulfate + ATP  (intracellular)
   Genes: SOTONIA1_00830

44. ATP:adenosine 5'-phosphotransferase (MNXR486_i), EC 2.7.1.20, 2.7.1.74
   H(+) + AMP + ADP ⇌ adenosine + ATP  (intracellular)
   Genes: SOTONIA1_00227

45. Adenosine 5'-monophosphate phosphohydrolase (MNXR3880_i), EC 3.1.3.1, 3.1.3.2, 3.1.3.31, 3.1.3.5, 3.1.3.6, 3.6.1.11, 3.6.1.5, 3.6.1.9
   adenosine + phosphate ⇌ AMP + H2O  (intracellular)
   Genes: SOTONIA1_00227 or MetaCyc_GJU4_229_MONOMER

46. Adenosine:phosphate alpha-D-ribosyltransferase (MNXR4522_i), EC 2.4.2.1, 2.4.2.28
   adenosine + phosphate ⇌ adenine + alpha-D-ribose 1-phosphate(2-)  (intracellular)

47. AMP phosphoribohydrolase (MNXR55044_i), EC 3.2.2.4
   adenine + D-ribose 5-phosphate ⇌ AMP + H2O  (intracellular)
   Genes: SOTONIA1_00806 or MetaCyc_GJU4_799_MONOMER

48. guanosine:phosphate alpha-D-ribosyltransferase (MNXR4524_i), EC 2.4.2.1, 2.4.2.15
   guanine + alpha-D-ribose 1-phosphate(2-) ⇌ guanosine + phosphate  (intracellular)